One subsystem of AGORA2 Clostridiaceae nov ERR2221361, a genome-scale metabolic model of Clostridiaceae nov ERR2221361, version 2.01: 11 reactions and 13 genes.

1. 2-dehydro-3-deoxy-D-gluconate-6-phosphate, EC 4.1.2.14
   2-Dehydro-3-deoxy-D-gluconate 6-phosphate ⇌ Glyceraldehyde 3-phosphate + Pyruvate  (cytosol)
   Genes: ERR2221361.contigs.RAST.CDS.2157 and ERR2221361.contigs.RAST.CDS.2157
   MetaNetX MNXR55318

2. 2-Deoxy-D-ribose-5-phosphate acetaldehyde-lyase, EC 4.1.2.4
   2-deoxy-D-ribose 5-phosphate(2-) ⇌ Acetaldehyde + Glyceraldehyde 3-phosphate  (cytosol)
   Genes: ERR2221361.contigs.RAST.CDS.185
   MetaNetX MNXR50871

3. Transketolase, EC 2.2.1.1
   alpha-D-Ribose 5-phosphate + D-xylulose 5-phosphate(2-) ⇌ Glyceraldehyde 3-phosphate + Sedoheptulose 7-phosphate  (cytosol)
   Genes: ERR2221361.contigs.RAST.CDS.1237 or ERR2221361.contigs.RAST.CDS.1236
   MetaNetX MNXR104868

4. Transketolase, EC 2.2.1.1
   D-Erythrose 4-phosphate + D-xylulose 5-phosphate(2-) ⇌ D-Fructose 6-phosphate + Glyceraldehyde 3-phosphate  (cytosol)
   Genes: ERR2221361.contigs.RAST.CDS.1237 or ERR2221361.contigs.RAST.CDS.1236
   KEGG R01830; MetaNetX MNXR104869

5. ATPSedoheptulose 7-phosphate 1-phosphotransferase, EC 2.7.1.11
   ATP + Sedoheptulose 7-phosphate → ADP + H+ + Sedoheptulose 1,7-bisphosphate  (cytosol)
   Genes: ERR2221361.contigs.RAST.CDS.1908 or ERR2221361.contigs.RAST.CDS.1261
   MetaNetX MNXR4174

6. Sedoheptulose 1,7-bisphosphate D-glyceraldehyde-3-phosphate-lyase, EC 4.1.2.13
   Sedoheptulose 1,7-bisphosphate ⇌ Dihydroxyacetone phosphate + D-Erythrose 4-phosphate  (cytosol)
   Genes: ERR2221361.contigs.RAST.CDS.3261
   MetaNetX MNXR2186

7. Phosphopentomutase, EC 5.4.2.-, 5.4.2.2, 5.4.2.7
   alpha-D-Ribose 1-phosphate ⇌ alpha-D-Ribose 5-phosphate  (cytosol)
   Genes: ERR2221361.contigs.RAST.CDS.2180
   MetaNetX MNXR103115

8. Phosphoribosylpyrophosphate Synthetase, EC 2.7.6.1
   ATP + alpha-D-Ribose 5-phosphate ⇌ AMP + H+ + 5-Phospho-alpha-D-ribose 1-diphosphate  (cytosol)
   Genes: ERR2221361.contigs.RAST.CDS.1626 or ERR2221361.contigs.RAST.CDS.1718 or ERR2221361.contigs.RAST.CDS.868
   MetaNetX MNXR103215

9. Ribose-5-Phosphate Isomerase, EC 5.3.1.6
   alpha-D-Ribose 5-phosphate ⇌ D-ribulose 5-phosphate(2-)  (cytosol)
   Genes: ERR2221361.contigs.RAST.CDS.725
   MetaNetX MNXR104084

10. Ribulose 5-Phosphate 3-Epimerase, EC 5.1.3.1
   D-ribulose 5-phosphate(2-) ⇌ D-xylulose 5-phosphate(2-)  (cytosol)
   Genes: ERR2221361.contigs.RAST.CDS.2583
   KEGG R01529; MetaNetX MNXR104083

11. 2-Deoxy-D-Ribose 1-Phosphate 1, 5-Phosphomutase Ec:5.4.2.7
   2-Deoxy-D-ribose 1-phosphate ⇌ 2-deoxy-D-ribose 5-phosphate(2-)  (cytosol)
   Genes: ERR2221361.contigs.RAST.CDS.2180
   MetaNetX MNXR4396

Subsystem: Pentose phosphate pathway